One subsystem of SRR9220687.asm1 (Gibbons-Lab/2021_microbiome_course_data), a genome-scale metabolic model of an organism or community that the file does not name: 201 reactions and 96 genes (part 1 of 2).
The model file names no subsystems; reactions are grouped by the subsystem or pathway that their identifiers have in BiGG, VMH, KEGG or MetaCyc, so a group may be only a fragment of its pathway.

- 1,2-Diacyl-sn-glycerol (ditetradecanoyl, n-C14:0) [periplasm] -> 1,2-Diacyl-sn-glycerol (ditetradecanoyl, n-C14:0) [cytosol]. 1,2 diacylglycerol transport via flipping (periplasm to cytoplasm, n-C14:0), no gene assigned.
- 1,2-Diacyl-sn-glycerol (ditetradec-7-enoyl, n-C14:1) [periplasm] -> 1,2-Diacyl-sn-glycerol (ditetradec-7-enoyl, n-C14:1) [cytosol]. 1,2 diacylglycerol transport via flipping (periplasm to cytoplasm, n-C14:1), no gene assigned.
- 1,2-Diacyl-sn-glycerol (dihexadecanoyl, n-C16:0) [periplasm] -> 1,2-Diacyl-sn-glycerol (dihexadecanoyl, n-C16:0) [cytosol]. 1,2 diacylglycerol transport via flipping (periplasm to cytoplasm, n-C16:0), no gene assigned.
- 1,2-Diacyl-sn-glycerol (dihexadec-9-enoyl, n-C16:1) [periplasm] -> 1,2-Diacyl-sn-glycerol (dihexadec-9-enoyl, n-C16:1) [cytosol]. 1,2 diacylglycerol transport via flipping (periplasm to cytoplasm, n-C16:1), no gene assigned.
- 1,2-Diacyl-sn-glycerol (dioctadecanoyl, n-C18:0) [periplasm] -> 1,2-Diacyl-sn-glycerol (dioctadecanoyl, n-C18:0) [cytosol]. 1,2 diacylglycerol transport via flipping (periplasm to cytoplasm, n-C18:0), no gene assigned.
- 1,2-Diacyl-sn-glycerol (dioctadec-11-enoyl, n-C18:1) [periplasm] -> 1,2-Diacyl-sn-glycerol (dioctadec-11-enoyl, n-C18:1) [cytosol]. 1,2 diacylglycerol transport via flipping (periplasm to cytoplasm, n-C18:1), no gene assigned.
- 2,5-diketo-D-gluconate [periplasm] + H+ [periplasm] -> 2,5-diketo-D-gluconate [cytosol] + H+ [cytosol]. 2 5 diketo D gluconate transport via proton symport  reversible  periplasm, no gene assigned.
- 2-Acyl-sn-glycero-3-phosphoethanolamine (n-C12:0) [periplasm] -> 2-Acyl-sn-glycero-3-phosphoethanolamine (n-C12:0) [cytosol]. 2-Acyl-sn-glycero-3-phosphoethanolamine (n-C12:0) transporter via facilitated diffusion (periplasm), no gene assigned.
- 2-Acyl-sn-glycero-3-phosphoethanolamine (n-C14:0) [periplasm] -> 2-Acyl-sn-glycero-3-phosphoethanolamine (n-C14:0) [cytosol]. 2-Acyl-sn-glycero-3-phosphoethanolamine (n-C14:0) transporter via facilitated diffusion (periplasm), no gene assigned.
- 2-Acyl-sn-glycero-3-phosphoethanolamine (n-C14:1) [periplasm] -> 2-Acyl-sn-glycero-3-phosphoethanolamine (n-C14:1) [cytosol]. 2-Acyl-sn-glycero-3-phosphoethanolamine (n-C14:1) transporter via facilitated diffusion (periplasm), no gene assigned.
- 2-Acyl-sn-glycero-3-phosphoethanolamine (n-C16:0) [periplasm] -> 2-Acyl-sn-glycero-3-phosphoethanolamine (n-C16:0) [cytosol]. 2-Acyl-sn-glycero-3-phosphoethanolamine (n-C16:0) transporter via facilitated diffusion (periplasm), no gene assigned.
- 2-Acyl-sn-glycero-3-phosphoethanolamine (n-C16:1) [periplasm] -> 2-Acyl-sn-glycero-3-phosphoethanolamine (n-C16:1) [cytosol]. 2-Acyl-sn-glycero-3-phosphoethanolamine (n-C16:1) transporter via facilitated diffusion (periplasm), no gene assigned.
- 2-Acyl-sn-glycero-3-phosphoethanolamine (n-C18:0) [periplasm] -> 2-Acyl-sn-glycero-3-phosphoethanolamine (n-C18:0) [cytosol]. 2-Acyl-sn-glycero-3-phosphoethanolamine (n-C18:0) transporter via facilitated diffusion (periplasm), no gene assigned.
- 2-Acyl-sn-glycero-3-phosphoethanolamine (n-C18:1) [periplasm] -> 2-Acyl-sn-glycero-3-phosphoethanolamine (n-C18:1) [cytosol]. 2-Acyl-sn-glycero-3-phosphoethanolamine (n-C18:1) transporter via facilitated diffusion (periplasm), no gene assigned.
- 2-Acyl-sn-glycero-3-phosphoglycerol (n-C12:0) [periplasm] -> 2-Acyl-sn-glycero-3-phosphoglycerol (n-C12:0) [cytosol]. 2-Acyl-sn-glycero-3-phosphoglycerol (n-C12:0) transporter via facilitated diffusion (periplasm), no gene assigned.
- 2-Acyl-sn-glycero-3-phosphoglycerol (n-C14:0) [periplasm] -> 2-Acyl-sn-glycero-3-phosphoglycerol (n-C14:0) [cytosol]. 2-Acyl-sn-glycero-3-phosphoglycerol (n-C14:0) transporter via facilitated diffusion (periplasm), no gene assigned.
- 2-Acyl-sn-glycero-3-phosphoglycerol (n-C14:1) [periplasm] -> 2-Acyl-sn-glycero-3-phosphoglycerol (n-C14:1) [cytosol]. 2-Acyl-sn-glycero-3-phosphoglycerol (n-C14:1) transporter via facilitated diffusion (periplasm), no gene assigned.
- 2-Acyl-sn-glycero-3-phosphoglycerol (n-C16:0) [periplasm] -> 2-Acyl-sn-glycero-3-phosphoglycerol (n-C16:0) [cytosol]. 2-Acyl-sn-glycero-3-phosphoglycerol (n-C16:0) transporter via facilitated diffusion (periplasm), no gene assigned.
- 2-Acyl-sn-glycero-3-phosphoglycerol (n-C16:1) [periplasm] -> 2-Acyl-sn-glycero-3-phosphoglycerol (n-C16:1) [cytosol]. 2-Acyl-sn-glycero-3-phosphoglycerol (n-C16:1) transporter via facilitated diffusion (periplasm), no gene assigned.
- 2-Acyl-sn-glycero-3-phosphoglycerol (n-C18:0) [periplasm] -> 2-Acyl-sn-glycero-3-phosphoglycerol (n-C18:0) [cytosol]. 2-Acyl-sn-glycero-3-phosphoglycerol (n-C18:0) transporter via facilitated diffusion (periplasm), no gene assigned.
- 2-Acyl-sn-glycero-3-phosphoglycerol (n-C18:1) [periplasm] -> 2-Acyl-sn-glycero-3-phosphoglycerol (n-C18:1) [cytosol]. 2-Acyl-sn-glycero-3-phosphoglycerol (n-C18:1) transporter via facilitated diffusion (periplasm), no gene assigned.
- 3-Oxoadipate [periplasm] + H+ [periplasm] -> 3-Oxoadipate [cytosol] + H+ [cytosol]. 3OXOADPt LPAREN pp RPAREN, encoded by k141_12_121.
- 3,4-Dihydroxybenzoate [periplasm] + H+ [periplasm] -> 3,4-Dihydroxybenzoate [cytosol] + H+ [cytosol]. 3,4DHBZ1t LPAREN pp RPAREN, encoded by k141_14_99.
- 4 Oxopentanoate [periplasm] + Sodium [periplasm] -> 4 Oxopentanoate [cytosol] + Sodium [cytosol]. 4 Oxopentanoate transport via Na symport, no gene assigned.
- 5-Dehydro-D-gluconate [periplasm] + H+ [periplasm] -> 5-Dehydro-D-gluconate [cytosol] + H+ [cytosol]. 5-Dehydro-D-gluconate transport via proton symport, reversible (periplasm), encoded by k141_21_234.
- 4-Aminobutanoate [periplasm] + H+ [periplasm] -> 4-Aminobutanoate [cytosol] + H+ [cytosol]. 4-aminobutyrate transport in via proton symport (periplasm), encoded by k141_21_332.
- N-Acetyl-D-glucosamine [periplasm] + Phosphoenolpyruvate [cytosol] -> N-Acetyl-D-glucosamine 6-phosphate [cytosol] + Pyruvate [cytosol]. N-Acetyl-D-glucosamine transport via PEP:Pyr PTS  (periplasm), encoded by k141_21_202 or k141_21_405 or (k141_21_202 and k141_21_405).
- Adenine [periplasm] + H+ [periplasm] -> Adenine [cytosol] + H+ [cytosol]. Adenine transport via proton symport (reversible) (periplasm), encoded by k141_12_255 or k141_21_318.
- 2-Oxoglutarate [periplasm] + H+ [periplasm] -> 2-Oxoglutarate [cytosol] + H+ [cytosol]. 2-oxoglutarate reversible transport via symport (periplasm), encoded by k141_12_121.
- D-Alanyl-D-alanine [periplasm] + ATP [cytosol] + H2O [cytosol] -> ADP [cytosol] + D-Alanyl-D-alanine [cytosol] + H+ [cytosol] + Phosphate [cytosol]. D-alanyl-D-alanine (DalaDala) transport via ABC system (periplasm), encoded by (k141_12_13 and k141_12_14 and k141_14_90) or (k141_12_14 and k141_14_120 and k141_14_88 and k141_21_340) or (k141_12_13 and k141_14_118 and k141_14_120 and k141_14_87 and k141_14_91) or (k141_12_14 and k141_14_120 and k141_14_88 and k141_14_91 and k141_21_340) or (k141_12_14 and k141_14_120 and k141_14_88 and k141_17_33 and k141_21_340) or (k141_14_118 and k141_14_120 and k141_14_87 and k141_14_88 and k141_14_91) or (k141_14_120 and k141_14_87 and k141_14_88 and k141_14_91 and k141_21_339).
- L-Alanine [periplasm] + ATP [cytosol] + H2O [cytosol] -> ADP [cytosol] + L-Alanine [cytosol] + H+ [cytosol] + Phosphate [cytosol]. L-alanine transport via ABC system (periplasm), encoded by k141_15_18 and k141_15_19 and k141_15_20 and k141_15_21.
- L-Alanine [periplasm] + H+ [periplasm] -> L-Alanine [cytosol] + H+ [cytosol]. L-alanine transport in via proton symport (periplasm), encoded by k141_21_105.
- Agmatine [cytosol] + L-Arginine [periplasm] <-> Agmatine [periplasm] + L-Arginine [cytosol]. Arginine/agmatine antiport (periplasm), no gene assigned.
- L-Arginine [periplasm] + ATP [cytosol] + H2O [cytosol] -> ADP [cytosol] + L-Arginine [cytosol] + H+ [cytosol] + Phosphate [cytosol]. L-arginine transport via ABC system (periplasm) (EC 3.6.3.21), encoded by k141_3_3 or (k141_12_126 and k141_12_127) or (k141_12_131 and k141_21_121) or (k141_12_131 and k141_2_5) or (k141_12_131 and k141_3_3) or (k141_12_131 and k141_7_24) or (k141_14_256 and k141_2_4) or (k141_2_4 and k141_2_5) or (k141_12_128 and k141_12_32 and k141_2_4) or (k141_12_131 and k141_2_3 and k141_2_5).
- L-Arginine [periplasm] + H+ [periplasm] -> L-Arginine [cytosol] + H+ [cytosol]. L lysine transport in via proton symport  periplasm, encoded by k141_17_60.
- L-Aspartate [periplasm] + ATP [cytosol] + H2O [cytosol] -> ADP [cytosol] + L-Aspartate [cytosol] + H+ [cytosol] + Phosphate [cytosol]. L-aspartate transport via ABC system (periplasm) (EC 3.6.3.21), encoded by (k141_12_128 and k141_12_130) or (k141_12_128 and k141_12_31) or (k141_12_128 and k141_7_17) or (k141_12_128 and k141_12_32 and k141_2_4).
- Beta-Alanine [periplasm] + H+ [periplasm] -> Beta-Alanine [cytosol] + H+ [cytosol]. Beta-alanine transport in via proton symport (periplasm), encoded by k141_21_105.
- ATP [cytosol] + H2O [cytosol] + Bicarbonate [periplasm] -> ADP [cytosol] + H+ [cytosol] + Bicarbonate [cytosol] + Phosphate [cytosol]. Bicarbonate transport via ABC system (periplasm), encoded by k141_12_260.
- Benzyl alcohol [periplasm] + H+ [periplasm] -> Benzyl alcohol [cytosol] + H+ [cytosol]. Benzyl alcohol transport in via proton symport (periplasm), no gene assigned.
- ATP [cytosol] + Calcium [periplasm] + H2O [cytosol] -> ADP [cytosol] + Calcium [cytosol] + H+ [cytosol] + Phosphate [cytosol]. Calcium transport via ABC system (periplasm) (EC 3.6.3.8), encoded by k141_14_81 or k141_6_3.
- Cellobiose [extracellular space] + Phosphoenolpyruvate [cytosol] -> 6-Phospho-beta-D-glucosyl-(1,4)-D-glucose [cytosol] + Pyruvate [cytosol]. Cellobiose transport via PEPPyr PTS, encoded by k141_21_202.
- ATP [cytosol] + Cys Gly [periplasm] + H2O [cytosol] -> ADP [cytosol] + Cys Gly [cytosol] + H+ [cytosol] + Phosphate [cytosol]. L-Cysteinylglycine (Cys-Gly) transport via ABC system (periplasm), encoded by (k141_12_14 and k141_14_120 and k141_14_88 and k141_21_340) or (k141_12_13 and k141_14_118 and k141_14_120 and k141_14_87 and k141_14_91) or (k141_12_14 and k141_14_120 and k141_14_88 and k141_14_91 and k141_21_340) or (k141_12_14 and k141_14_120 and k141_14_88 and k141_17_33 and k141_21_340) or (k141_14_118 and k141_14_120 and k141_14_87 and k141_14_88 and k141_14_91) or (k141_14_120 and k141_14_87 and k141_14_88 and k141_14_91 and k141_21_339).
- ATP [cytosol] + Choline [periplasm] + H2O [cytosol] -> ADP [cytosol] + Choline [cytosol] + H+ [cytosol] + Phosphate [cytosol]. Choline transport via ABC system (periplasm), encoded by k141_15_3.
- N,N'-diacetylchitobiose [periplasm] + Phosphoenolpyruvate [cytosol] -> Diacetylchitobiose-6-phosphate [cytosol] + Pyruvate [cytosol]. Chitobiose transport via PEP:Pyr PTS (periplasm), encoded by k141_21_202.
- Citrate [periplasm] + H+ [periplasm] -> Citrate [cytosol] + H+ [cytosol]. Citrate proton symport periplasm, encoded by k141_12_121.
- Chloramphenicol [periplasm] -> Chloramphenicol [cytosol]. Chloramphenicol transport via diffusion  periplasm to cytosol, no gene assigned.
- CO2 [periplasm] <-> CO2 [cytosol]. CO2 transporter via diffusion (periplasm), spontaneous (no gene).
- Creatine cytosol [periplasm] + H+ [periplasm] -> Creatine cytosol [cytosol] + H+ [cytosol]. Creatine transport via proton symport  reversible  periplasm, encoded by k141_12_121.
- ATP [cytosol] + L-Carnitine [periplasm] + H2O [cytosol] -> ADP [cytosol] + L-Carnitine [cytosol] + H+ [cytosol] + Phosphate [cytosol]. L-carnitine transport via ABC system (periplasm), encoded by k141_12_37 or k141_12_543 or (k141_12_543 and k141_16_16).
- L-Carnitine [periplasm] + H+ [periplasm] -> L-Carnitine [cytosol] + H+ [cytosol]. L-carnitine outward transport (H+ antiport), encoded by k141_12_121.
- Creatinine [periplasm] + H+ [periplasm] -> Creatinine [cytosol] + H+ [cytosol]. Cretinine transport via proton symport  reversible  periplasm, no gene assigned.
- ATP [cytosol] + Crotonobetaine [periplasm] + H2O [cytosol] -> ADP [cytosol] + Crotonobetaine [cytosol] + H+ [cytosol] + Phosphate [cytosol]. Crotonobetaine transport via ABC system (periplasm), encoded by k141_12_37 or k141_12_543 or (k141_12_543 and k141_16_16).
- Crotonobetaine [periplasm] + H+ [periplasm] <-> Crotonobetaine [cytosol] + H+ [cytosol]. Cronobetaine outward transport (H+ antiport), encoded by k141_12_121.
- ATP [cytosol] + Copper [periplasm] + H2O [cytosol] -> ADP [cytosol] + Copper [cytosol] + H+ [cytosol] + Phosphate [cytosol]. Copper transport via ABC system (periplasm) (EC 3.6.3.4), encoded by k141_10_22 or k141_12_231.
- Cytidine [periplasm] + H+ [periplasm] -> Cytidine [cytosol] + H+ [cytosol]. Cytidine transport in via proton symport (periplasm), no gene assigned.
- Carbon monoxide [periplasm] <-> Carbon monoxide [cytosol]. Co transport via diffusion (periplasm to cytosol), spontaneous (no gene).
- D-Alanine [periplasm] + ATP [cytosol] + H2O [cytosol] -> ADP [cytosol] + D-Alanine [cytosol] + H+ [cytosol] + Phosphate [cytosol]. D-alanine transport via ABC peptide transporter, encoded by k141_15_18 and k141_15_19 and k141_15_20 and k141_15_21.
- D-Alanine [periplasm] + H+ [periplasm] -> D-Alanine [cytosol] + H+ [cytosol]. D-alanine transport in via proton symport (periplasm), encoded by k141_21_105.
- H+ [periplasm] + D-Serine [periplasm] -> H+ [cytosol] + D-Serine [cytosol]. D-serine transport in via proton symport (periplasm), encoded by k141_21_105.
- 1-deoxy-D-xylulose [periplasm] + H+ [periplasm] -> 1-deoxy-D-xylulose [cytosol] + H+ [cytosol]. 1-deoxy-d-xyluose transport, no gene assigned.
- Ethanolamine [periplasm] + H+ [periplasm] -> Ethanolamine [cytosol] + H+ [cytosol]. Ethanolamine transport in via proton symport, encoded by k141_12_22.
- Formaldehyde [periplasm] <-> Formaldehyde [cytosol]. Formaldehyde transport via diffusion (periplasm), spontaneous (no gene).
- ATP [cytosol] + Enterochelin [cytosol] + H2O [cytosol] -> ADP [cytosol] + Enterochelin [periplasm] + H+ [cytosol] + Phosphate [cytosol]. Enterochelin transport2 via ABC system periplasm, encoded by k141_5_14.
- D-Fructose [periplasm] + Phosphoenolpyruvate [cytosol] -> D-Fructose 6-phosphate [cytosol] + Pyruvate [cytosol]. Fructose transport via PEP:Pyr PTS (f6p generating) (periplasm), encoded by k141_21_202.
- D-Fructose [periplasm] + Phosphoenolpyruvate [cytosol] -> D-Fructose 1-phosphate [cytosol] + Pyruvate [cytosol]. D-fructose transport via PEP:Pyr PTS (periplasm), encoded by k141_21_202.
- ATP [cytosol] + Sn-Glycero-3-phosphocholine [periplasm] + H2O [cytosol] -> ADP [cytosol] + Sn-Glycero-3-phosphocholine [cytosol] + H+ [cytosol] + Phosphate [cytosol]. Sn-glycerol-3-phosphocholine transport via ABC system (periplasm), encoded by (k141_3_8 and k141_4_22 and k141_7_9) or (k141_4_22 and k141_7_9 and k141_8_7).
- ATP [cytosol] + Sn-Glycero-3-phosphoethanolamine [periplasm] + H2O [cytosol] -> ADP [cytosol] + Sn-Glycero-3-phosphoethanolamine [cytosol] + H+ [cytosol] + Phosphate [cytosol]. Sn-glycerol-3-phosphoethanolamine transport via ABC system (periplasm), encoded by (k141_3_8 and k141_4_22 and k141_7_9) or (k141_4_22 and k141_7_9 and k141_8_7).
- ATP [cytosol] + Glycerophosphoglycerol [periplasm] + H2O [cytosol] -> ADP [cytosol] + Glycerophosphoglycerol [cytosol] + H+ [cytosol] + Phosphate [cytosol]. Sn-glycerol-3-phosphoglycerol transport via ABC system (periplasm), encoded by (k141_3_8 and k141_4_22 and k141_7_9) or (k141_4_22 and k141_7_9 and k141_8_7).
- ATP [cytosol] + Sn-Glycero-3-phospho-1-inositol [periplasm] + H2O [cytosol] -> ADP [cytosol] + Sn-Glycero-3-phospho-1-inositol [cytosol] + H+ [cytosol] + Phosphate [cytosol]. Sn-glycerol-3-phosphoethanolamine transport via ABC system (periplasm), encoded by (k141_3_8 and k141_4_22 and k141_7_9) or (k141_4_22 and k141_7_9 and k141_8_7).
- ATP [cytosol] + D-Galactose [periplasm] + H2O [cytosol] -> ADP [cytosol] + D-Galactose [cytosol] + H+ [cytosol] + Phosphate [cytosol]. D-galactose transport via ABC system (periplasm) (EC 3.6.3.17), encoded by k141_12_139 or (k141_12_138 and k141_12_140 and k141_12_141) or (k141_12_138 and k141_12_139 and k141_12_140 and k141_12_141).
- D-Gluconate [periplasm] + H+ [periplasm] -> D-Gluconate [cytosol] + H+ [cytosol]. D-gluconate transport via proton symport, reversible (periplasm), encoded by k141_21_234.
- ATP [cytosol] + D-Glucose [periplasm] + H2O [cytosol] -> ADP [cytosol] + D-Glucose [cytosol] + H+ [cytosol] + Phosphate [cytosol]. D-glucose transport via ABC system (periplasm) (EC 3.6.3.17), encoded by k141_12_139 or (k141_15_34 and k141_5_31 and k141_7_9).
- D-Glucose [periplasm] + Phosphoenolpyruvate [cytosol] -> D-Glucose 6-phosphate [cytosol] + Pyruvate [cytosol]. D-glucose transport via PEP:Pyr PTS (periplasm), encoded by k141_21_202.
- ATP [cytosol] + L-Glutamine [periplasm] + H2O [cytosol] -> ADP [cytosol] + L-Glutamine [cytosol] + H+ [cytosol] + Phosphate [cytosol]. L-glutamine transport via ABC system (periplasm) (EC 3.6.3.21), encoded by (k141_12_126 and k141_12_127) or (k141_12_126 and k141_12_128) or (k141_12_126 and k141_2_5).
- Glutarate [periplasm] + H+ [periplasm] -> Glutarate [cytosol] + H+ [cytosol]. Glutarate reversible transport via symport  periplasm, encoded by k141_12_121.
- ATP [cytosol] + L-Glutamate [periplasm] + H2O [cytosol] -> ADP [cytosol] + L-Glutamate [cytosol] + H+ [cytosol] + Phosphate [cytosol]. L-glutamate transport via ABC system (periplasm) (EC 3.6.3.21), encoded by (k141_12_128 and k141_12_130) or (k141_12_128 and k141_12_31) or (k141_12_128 and k141_7_17) or (k141_12_128 and k141_12_32 and k141_2_4).
- D-Glyceraldehyde [periplasm] <-> D-Glyceraldehyde [cytosol]. Glyceraldehyde facilitated diffusion (periplasm), encoded by k141_17_8.
- ATP [cytosol] + Glycerol 3-phosphate [periplasm] + H2O [cytosol] -> ADP [cytosol] + Glycerol 3-phosphate [cytosol] + H+ [cytosol] + Phosphate [cytosol]. Sn-Glycerol 3-phosphate transport via ABC system (periplasm) (EC 3.6.3.20), encoded by (k141_3_8 and k141_4_22 and k141_7_9) or (k141_4_22 and k141_7_9 and k141_8_7).
- Glycerol [cytosol] <-> Glycerol [periplasm]. Glycerol transport via channel (periplasm), encoded by k141_17_8 (can also be spontaneous).
- Guanosine [periplasm] + H+ [periplasm] -> Guanosine [cytosol] + H+ [cytosol]. Guanosine transport in via proton symport (periplasm), no gene assigned.
- Guanine [periplasm] + H+ [periplasm] -> Guanine [cytosol] + H+ [cytosol]. Guanine transport in via proton symport (periplasm), encoded by k141_12_255 or k141_21_318.
- Guanine [periplasm] <-> Guanine [cytosol]. Guanine transport via diffusion (periplasm), encoded by k141_21_318.
- H2O [periplasm] <-> H2O [cytosol]. H2O transport via diffusion (periplasm), spontaneous (no gene).
- Mercury charged 2 [periplasm] -> Mercury charged 2 [cytosol]. Mercury  Hg2  transport via diffusion  periplasm to cytoplasm, no gene assigned.
- ATP [cytosol] + H2O [cytosol] + L-Histidine [periplasm] -> ADP [cytosol] + H+ [cytosol] + L-Histidine [cytosol] + Phosphate [cytosol]. L-histidine transport via ABC system (periplasm) (EC 3.6.3.21), encoded by k141_3_3 or (k141_12_131 and k141_2_5) or (k141_12_128 and k141_12_32 and k141_2_4) or (k141_12_129 and k141_12_131 and k141_3_3) or (k141_15_18 and k141_15_19 and k141_15_20 and k141_15_21).
- H+ [periplasm] + L-Histidine [periplasm] -> H+ [cytosol] + L-Histidine [cytosol]. L-histidine reversible transport via proton symport (periplasm), encoded by k141_21_97.
- H+ [periplasm] + Hypoxanthine [periplasm] -> H+ [cytosol] + Hypoxanthine [cytosol]. Hypoxanthine transport in via proton symport (periplasm), encoded by k141_21_318.
- Hypoxanthine [periplasm] <-> Hypoxanthine [cytosol]. Hypoxanthine transport (periplasm), encoded by k141_21_318.
- H+ [periplasm] + L-Idonate [periplasm] -> H+ [cytosol] + L-Idonate [cytosol]. L-idonate transport via proton symport, reversible (periplasm) (EC 3.6.3), encoded by k141_21_234.
- ATP [cytosol] + H2O [cytosol] + L-Leucine [periplasm] -> ADP [cytosol] + H+ [cytosol] + L-Leucine [cytosol] + Phosphate [cytosol]. L-leucine transport via ABC system (periplasm), encoded by (k141_12_128 and k141_12_32 and k141_2_4) or (k141_15_18 and k141_15_19 and k141_15_20 and k141_15_21).
- ATP [cytosol] + H2O [cytosol] + L-Lysine [periplasm] -> ADP [cytosol] + H+ [cytosol] + L-Lysine [cytosol] + Phosphate [cytosol]. L-lysine transport via ABC system (periplasm) (EC 3.6.3.21), encoded by k141_3_3 or (k141_12_126 and k141_12_127) or (k141_12_128 and k141_3_1) or (k141_12_131 and k141_2_5) or (k141_12_131 and k141_3_3) or (k141_2_4 and k141_2_5) or (k141_12_127 and k141_12_34 and k141_7_17) or (k141_12_131 and k141_2_3 and k141_2_5).
- H+ [periplasm] + L-Lysine [periplasm] -> H+ [cytosol] + L-Lysine [cytosol]. L-lysine transport in via proton symport (periplasm), encoded by k141_17_60.
- ATP [cytosol] + H2O [cytosol] + Maltohexaose [periplasm] -> ADP [cytosol] + H+ [cytosol] + Maltohexaose [cytosol] + Phosphate [cytosol]. Maltohexaose transport via ABC system (periplasm), encoded by (k141_16_16 and k141_18_19 and k141_7_9) or (k141_18_19 and k141_3_8 and k141_7_9) or (k141_3_8 and k141_5_19 and k141_7_9).
- ATP [cytosol] + H2O [cytosol] + Maltose [periplasm] -> ADP [cytosol] + H+ [cytosol] + Maltose [cytosol] + Phosphate [cytosol]. Maltose transport via ABC system (periplasm) (EC 3.6.3.19), encoded by (k141_16_16 and k141_18_19 and k141_7_9) or (k141_18_19 and k141_3_8 and k141_7_9) or (k141_3_8 and k141_5_19 and k141_7_9).
- Maltose [periplasm] + Phosphoenolpyruvate [cytosol] -> Maltose 6'-phosphate [cytosol] + Pyruvate [cytosol]. Maltose transport via PEP:Pyr PTS (periplasm), encoded by k141_21_202.
- D-Mannose [periplasm] + Phosphoenolpyruvate [cytosol] -> D-Mannose 6-phosphate [cytosol] + Pyruvate [cytosol]. D-mannose transport via PEP:Pyr PTS (periplasm), encoded by k141_21_202.
- Methanol [periplasm] <-> Methanol [cytosol]. Methanol reversible transport via diffusion (periplasm), spontaneous (no gene).
- ATP [cytosol] + H2O [cytosol] + D-Methionine [periplasm] -> ADP [cytosol] + H+ [cytosol] + D-Methionine [cytosol] + Phosphate [cytosol]. D-methionine transport via ABC system (periplasm), encoded by (k141_12_37 and k141_14_24) or (k141_12_37 and k141_14_22 and k141_14_24).
- ATP [cytosol] + H2O [cytosol] + L-Methionine [periplasm] -> ADP [cytosol] + H+ [cytosol] + L-Methionine [cytosol] + Phosphate [cytosol]. L-methionine transport via ABC system (periplasm), encoded by (k141_12_37 and k141_14_24) or (k141_12_128 and k141_12_32 and k141_2_4) or (k141_12_37 and k141_14_22 and k141_14_24).
- H+ [periplasm] + S-Methyl-L-methionine [periplasm] -> H+ [cytosol] + S-Methyl-L-methionine [cytosol]. S-methylmethionine permease (periplasm), encoded by k141_17_60.
- H+ [periplasm] + Manganese [periplasm] -> H+ [cytosol] + Manganese [cytosol]. Manganese (Mn+2) transport in via proton symport (periplasm), encoded by k141_12_495 or k141_16_4.
- NMN [periplasm] -> NMN [cytosol]. NMN permease (periplasm), encoded by k141_12_412.

Subsystem: Transport, Inner Membrane